One subsystem of GCA_000828055.2 (dienerlab/2026_strain_course), a genome-scale metabolic model of an organism or community that the file does not name: 9 reactions and 15 genes.

1. hydrogen-carbonate:L-glutamine amido-ligase (ADP-forming, carbamate-phosphorylating), EC 6.3.5.5
   H2O + 2 ATP + L-Glutamine + H2CO3 -> Phosphate + 2 H+ + 2 ADP + L-Glutamate + Carbamoylphosphate  (cytosol)
   Genes: CP010523_2_4339 and CP010523_2_4340

2. Acetyl-CoA:L-glutamate N-acetyltransferase, EC 2.3.1.1
   L-Glutamate + Acetyl-CoA -> H+ + CoA + N-Acetyl-L-glutamate  (cytosol)
   Genes: CP010523_2_4965 or CP010523_2_885

3. ATP:N-acetyl-L-glutamate 5-phosphotransferase, EC 2.7.2.8
   ATP + N-Acetyl-L-glutamate <-> ADP + n-acetylglutamyl-phosphate  (cytosol)
   Genes: CP010523_2_4966

4. N-acetyl-L-glutamate-5-semialdehyde:NADP+ 5-oxidoreductase (phosphrylating), EC 1.2.1.38
   Phosphate + NADP + 2-Acetamido-5-oxopentanoate <-> H+ + NADPH + n-acetylglutamyl-phosphate  (cytosol)
   Genes: CP010523_2_4967

5. N2-Acetyl-L-ornithine:2-oxoglutarate aminotransferase, EC 2.6.1.11
   2-Oxoglutarate + N-Acetylornithine <-> L-Glutamate + 2-Acetamido-5-oxopentanoate  (cytosol)
   Genes: CP010523_2_2413 or CP010523_2_2759 or CP010523_2_3057 or CP010523_2_3099 or CP010523_2_365 or CP010523_2_3795 or CP010523_2_4124

6. Carbamoyl-phosphate:L-ornithine carbamoyltransferase, EC 2.1.3.3
   Carbamoylphosphate + Ornithine -> Phosphate + H+ + Citrulline  (cytosol)
   Genes: CP010523_2_4586

7. L-Citrulline:L-aspartate ligase (AMP-forming), EC 6.3.4.5
   ATP + L-Aspartate + Citrulline -> PPi + 2 H+ + AMP + L-Argininosuccinate  (cytosol)
   Genes: CP010523_2_524

8. 2-(Nomega-L-arginino)succinate arginine-lyase (fumarate-forming), EC 4.3.2.1
   L-Argininosuccinate <-> Fumarate + L-Arginine  (cytosol)
   Genes: CP010523_2_4965

9. rxn07456, EC 6.3.5.5
   NH3 + 2 ATP + H2CO3 -> Phosphate + 2 H+ + 2 ADP + Carbamoylphosphate  (cytosol)
   Genes: CP010523_2_4339 and CP010523_2_4340

Genes: CP010523_2_4965, CP010523_2_885, CP010523_2_4339, CP010523_2_4340, CP010523_2_4586, CP010523_2_524, CP010523_2_2413, CP010523_2_2759, CP010523_2_3057, CP010523_2_3099, CP010523_2_365, CP010523_2_3795, CP010523_2_4124, CP010523_2_4966, CP010523_2_4967

Subsystem: L-arginine biosynthesis II (acetyl cycle)